KBase model GCF_000012245.1: Valine, leucine and isoleucine degradation
Organism: Pseudomonas syringae pv. syringae B728a
13 reactions and 19 genes.
The model file names no subsystems; reactions are grouped by the subsystem or pathway that their identifiers have in BiGG, VMH, KEGG or MetaCyc, so a group may be only a fragment of its pathway.

- NAD + 2-methyl-3-hydroxy-butyryl-CoA ⇌ NADH + H+ + 2-Methylacetoacetyl-CoA in the cytosol. (2S,3S)-3-hydroxy-2-methylbutanoyl-CoA:NAD+ oxidoreductase (EC 1.1.1.178, 1.1.1.35), encoded by Psyr_2918 and Psyr_3290.
- Acetyl-CoA + Propionyl-CoA ⇌ CoA + 2-Methylacetoacetyl-CoA in the cytosol. acetyl-CoA:propanoyl-CoA 2-C-acetyltransferase (EC 2.3.1.16, 2.3.1.9), encoded by Psyr_3289 and Psyr_0824 and Psyr_3031 and Psyr_0645 and Psyr_2725.
- HMG-CoA ⇌ H2O + 3-Methylglutaconyl-CoA in the cytosol. (S)-3-Hydroxy-3-methylglutaryl-CoA hydro-lyase (trans-3-methylglutaconyl-CoA-forming) (EC 4.2.1.18), encoded by Psyr_2468.
- ATP + H2CO3 + Dimethylacryloyl-CoA ⇌ ADP + Phosphate + H+ + 3-Methylglutaconyl-CoA in the cytosol. 3-Methylcrotonoyl-CoA:carbon-dioxide ligase (ADP-forming) (EC 6.4.1.4), encoded by Psyr_2467 or (Psyr_1538 and Psyr_2469).
- 2-Oxoglutarate + L-Isoleucine ⇌ L-Glutamate + 3MOP in the cytosol. L-Isoleucine:2-oxoglutarate aminotransferase (EC 2.6.1.42), encoded by Psyr_1148.
- 2-Oxoglutarate + L-Valine ⇌ L-Glutamate + 3-Methyl-2-oxobutanoate in the cytosol. L-Valine:2-oxoglutarate aminotransferase (EC 2.6.1.42, 2.6.1.6), encoded by Psyr_1148.
- 2-Oxoglutarate + L-Leucine ⇌ L-Glutamate + 4MOP in the cytosol. L-Leucine:2-oxoglutarate aminotransferase (EC 2.6.1.42, 2.6.1.6, 2.6.1.67), encoded by Psyr_1148.
- H2O + Methacrylyl-CoA ⇌ (S)-3-Hydroxyisobutyryl-CoA in the cytosol. (S)-3-Hydroxyisobutyryl-CoA hydro-lyase (EC 4.2.1.17), encoded by Psyr_3030 or (Psyr_3290 and Psyr_0742).
- H2O + (S)-3-Hydroxyisobutyryl-CoA → CoA + H+ + 3-Hydroxyisobutyrate in the cytosol. (S)-3-Hydroxyisobutyryl-CoA hydrolase (EC 3.1.2.4), encoded by Psyr_1770.
- 2-methyl-3-hydroxy-butyryl-CoA ⇌ H2O + Tiglyl-CoA in the cytosol. (2S,3S)-3-Hydroxy-2-methylbutanoyl-CoA hydro-liase (EC 4.2.1.17), encoded by Psyr_3290 and Psyr_0742.
- FADH2 + Tiglyl-CoA → FAD + H+ + 2-Methylbutyryl-CoA in the cytosol. Branched-chain acyl-CoA dehydrogenase (EC 1.3.99.12), encoded by Psyr_2176.
- FADH2 + Dimethylacryloyl-CoA → FAD + H+ + Isovaleryl-CoA in the cytosol. 3-Methylbutanoyl-CoA:(acceptor) 2,3-oxidoreductase (EC 1.3.8.4, 1.3.99.10, 1.3.99.3), encoded by Psyr_2470.
- L-Alanine + 3-Oxo-2-methylpropanoate ⇌ Pyruvate + L-3-Amino-isobutyrate in the cytosol. L-Alanine:3-oxopropanoate aminotransferase (EC 2.6.1.18), encoded by Psyr_4866 and Psyr_0678.